Valine degradation in Rubrobacter xylanophilus DSM 9941
Subsystem of Rubrobacter_xylanophilus_DSM_9941_SEED_model (yw595/SEED), a genome-scale metabolic model of Rubrobacter xylanophilus DSM 9941. It holds 4 reactions and 11 genes.

reaction | equation | compartment | EC | gene rule | PMID
rxn01480: 3-Hydroxy-2-methylpropanoate:NAD+ oxidoreductase | NAD + 3-Hydroxyisobutyrate <=> NADH + H+ + 3-Oxo-2-methylpropanoate | cytosol | 1.1.1.31 | (peg.1607) or (peg.1812) or (peg.2155) or (peg.397) | -
rxn02949: (S)-3-Hydroxyisobutyryl-CoA hydro-lyase | H2O + Methacrylyl-CoA <=> (S)-3-Hydroxyisobutyryl-CoA | cytosol | 4.2.1.17 | (peg.1596) or (peg.1809) or (peg.1994) or (peg.2048) or (peg.2155) or (peg.344) | -
rxn07431 | Lipoamide + 2-Methyl-1-hydroxypropyl-TPP <=> TPP + S-(2-Methylpropionyl)-dihydrolipoamide | cytosol | 1.2.4.4 | peg.2180 and peg.2181 | -
rxn07430 | TPP + H+ + 3-Methyl-2-oxobutanoate => CO2 + 2-Methyl-1-hydroxypropyl-TPP | cytosol | 1.2.4.4 | peg.2180 and peg.2181 | -

Genes: peg.1607, peg.1812, peg.2155, peg.397, peg.1596, peg.1809, peg.1994, peg.2048, peg.344, peg.2180, peg.2181